One subsystem of Gut microbiome atlas model msp_0429, a genome-scale metabolic model of Alistipes timonensis (metagenomic species pangenome msp_0429): 3 reactions.
The model file names no subsystems; reactions are grouped by the subsystem or pathway that their identifiers have in BiGG, VMH, KEGG or MetaCyc, so a group may be only a fragment of its pathway.

reaction | equation | compartment | EC | gene rule | PMID
S-Formylglutathione hydrolase | H2O + S-Formylglutathione -> GSH + Formate + H+ | cytosol | 3.1.2.12 | - | -
ATP:D-fructose-6-phosphate 1-phosphotransferase | ATP + D-fructose-6-phosphate -> ADP + D-fructose-1,6-bisphosphate | cytosol | 2.7.1.11 | - | -
D-Fructose-1,6-bisphosphate D-glyceraldehyde-3-phosphate-lyase | D-fructose-1,6-bisphosphate <-> Glycerone-phosphate + Glyceraldehyde3-phosphate | cytosol | 4.1.2.13 | - | -

Subsystem: Methane metabolism